A KEGG organism pathway
Organism: Tunturiibacter psychrotolerans (Prokaryotes > Bacteria > Acidobacteriota > Tunturiibacter)
The steps and any description are KEGG's general ones. This genome's genes are matched to them by orthology.
Only part of this genome's gene assignments is listed here.

Reactions
Sulfite => Hydrogen sulfide. Hydrogen sulfide + 3 NADP+ + 3 H2O <=> Sulfite + 3 NADPH + 3 H+ (R00858, EC 1.8.1.2). Catalysed by sulfite reductase (NADPH) flavoprotein alpha-component: RBB77_07005.
Hydrogen sulfide => L-Cysteine. O-Acetyl-L-serine + Hydrogen sulfide <=> L-Cysteine + Acetate (R00897, EC 2.5.1.47). Catalysed by cysteine synthase: RBB77_09500.

Name of this pathway: Sulfur cycle - Tunturiibacter psychrotolerans
KEGG pathway tpsc01320
Class: Pathway map

Modules complete in this genome
Cysteine biosynthesis, serine => cysteine (M00021)
